Organism: Bos taurus
Category: Metabolite Pathway / Metabolic
Propagated by homology from SMP0017906

## Description
A triglyceride (TG, triacylglycerol, TAG, or triacylglyceride) is an ester derived from glycerol and three fatty acids. Triglycerides are the main constituents of body fat in humans and other animals, as well as vegetable fat. They are also present in the blood to enable the bidirectional transference of adipose fat and blood glucose from the liver, and are a major component of human skin oils. (Wikipedia) De novo biosynthesis of triglycerides is also known as the phosphatidic acid pathway, and it is mainly associated with the liver and adipose tissue. All membrane-localized enzymes are coloured dark green in the image. First, dihydroxyacetone phosphate (or glycerone phosphate) from glycolysis is used by the cytosolic enzyme glycerol-3-phosphate dehydrogenase [NAD(+)] to synthesize sn-glycerol 3-phosphate. Second, the mitochondrial outer membrane enzyme glycerol-3-phosphate acyltransferase esterifies an acyl-group to the sn-1 position of sn-glycerol 3-phosphate to form 1-acyl-sn-glycerol 3-phosphate (lysophosphatidic acid or LPA). The next three steps are localized to the endoplasmic reticulum membrane. The enzyme 1-acyl-sn-glycerol-3-phosphate acyltransferase converts LPA into phosphatidic acid (1,2-diacyl-sn-glycerol 3-phosphate) by esterifying an acyl-group to the sn-2 position of the glycerol backbone. Next, magnesium-dependent phosphatidate phosphatase catalyzes the conversion of phosphatidic acid into diacylglycerol. Last, the enzyme diacylglycerol O-acyltransferase synthesizes triacylglycerol from diacylglycerol and a fatty acyl-CoA.

## Proteins
Glycerol-3-phosphate dehydrogenase [NAD(+)], cytoplasmic (GPD1, Q5EA88)

## Metabolites
Coenzyme A; DG(16:0/22:1(13Z)/0:0); Dihydroxyacetone phosphate; Erucoyl-CoA; Glycerol 3-phosphate; Hydrogen Ion; LysoPA(16:0/0:0); NAD; NADH; PA(16:0/22:1(13Z)); Palmitoleyl-CoA; Phosphate; TG(16:0/22:1(13Z)/16:1(9Z)); Water

## Reactions among these elements
1. Dihydroxyacetone phosphate + NADH => Glycerol 3-phosphate + NAD; enzyme: Glycerol-3-phosphate dehydrogenase [NAD(+)], cytoplasmic (GPD1)
2. LysoPA(16:0/0:0) + Erucoyl-CoA => Coenzyme A + PA(16:0/22:1(13Z)); enzyme: 1-Acyl-sn-glycerol-3-phosphate acyltransferase (AGPAT1)
3. PA(16:0/22:1(13Z)) + Water => DG(16:0/22:1(13Z)/0:0) + Phosphate; enzyme: Phosphatidate phosphatase
4. DG(16:0/22:1(13Z)/0:0) + Palmitoleyl-CoA => TG(16:0/22:1(13Z)/16:1(9Z)) + Coenzyme A; enzyme: Diacylglycerol O-acyltransferase

## References
PMID 16305752, PMID 16276094, PMID 11860120, PMID 19393038, PMID 11827942, PMID 12077321

Pathway: De Novo Triacylglycerol Biosynthesis TG(16:0/22:1(13Z)/16:1(9Z)) (SMP0151953)